Nicotinate and nicotinamide metabolism - Chryseobacterium sp. 6424
KEGG pathway chrz00760
Organism: Chryseobacterium sp. 6424 (Prokaryotes > Bacteria > Bacteroidota > Chryseobacterium)
The steps and any description are KEGG's general ones. This genome's genes are matched to them by orthology.
Class: Metabolism > Metabolism of cofactors and vitamins

[NAD biosynthesis, aspartate => quinolinate => NAD (module M00115, complete in this genome)]
Step 1: L-Aspartate => Iminoaspartate. L-Aspartate + Oxygen <=> Iminoaspartate + Hydrogen peroxide (R00481, EC 1.4.3.16). Catalysed by L-aspartate oxidase: nadB (CO230_10955).
Step 2: Iminoaspartate => Quinolinate. Quinolinate + 2 H2O + Orthophosphate <=> Iminoaspartate + Glycerone phosphate (R04292, EC 2.5.1.72). Catalysed by quinolinate synthase: CO230_10115.
Step 3: Quinolinate => Nicotinate D-ribonucleotide. Nicotinate D-ribonucleotide + Diphosphate + CO2 <=> Quinolinate + 5-Phospho-alpha-D-ribose 1-diphosphate (R03348, EC 2.4.2.19). Catalysed by nicotinate-nucleotide pyrophosphorylase (carboxylating): nadC (CO230_10965).
Step 4: Nicotinate D-ribonucleotide <=> Deamino-NAD+. ATP + Nicotinate D-ribonucleotide <=> Diphosphate + Deamino-NAD+ (R03005, EC 2.7.7.18). Catalysed by nicotinate-nucleotide adenylyltransferase: CO230_10035.
Step 5: Deamino-NAD+ => NAD+. ATP + Deamino-NAD+ + Ammonia <=> AMP + Diphosphate + NAD+ (R00189, EC 6.3.1.5). Catalysed by NAD+ synthase: nadE (CO230_09085).

[Further reactions]
* Succinate semialdehyde => Succinate. Succinate semialdehyde + NAD+ + H2O <=> Succinate + NADH + H+ (R00713, EC 1.2.1.16). Catalysed by succinate-semialdehyde dehydrogenase / glutarate-semialdehyde dehydrogenase: CO230_02915.
* Succinate semialdehyde => Succinate. Succinate semialdehyde + NADP+ + H2O <=> Succinate + NADPH + H+ (R00714, EC 1.2.1.16, 1.2.1.79). Catalysed by succinate-semialdehyde dehydrogenase / glutarate-semialdehyde dehydrogenase: CO230_02915.
* Nicotinate D-ribonucleotide <=> Nicotinate. Nicotinate D-ribonucleotide + Diphosphate + ADP + Orthophosphate <=> Nicotinate + 5-Phospho-alpha-D-ribose 1-diphosphate + ATP + H2O + H+ (R01724, EC 6.3.4.21). Catalysed by nicotinate phosphoribosyltransferase: pncB (CO230_01880).
* Nicotinate D-ribonucleotide => Nicotinate D-ribonucleoside. Nicotinate D-ribonucleotide + H2O <=> Nicotinate D-ribonucleoside + Orthophosphate (R03346, EC 3.1.3.5). Catalysed by 5'-nucleotidase: CO230_03185; 5'/3'-nucleotidase: CO230_11960.
* Nicotinate D-ribonucleoside <=> Nicotinate. Nicotinate D-ribonucleoside + Orthophosphate <=> Nicotinate + alpha-D-Ribose 1-phosphate + H+ (R02295, EC 2.4.2.1). Catalysed by purine-nucleoside phosphorylase: deoD (CO230_01005).
* Nicotinamide => Nicotinate. Nicotinamide + H2O <=> Nicotinate + Ammonia (R01268, EC 3.5.1.19). Catalysed by nicotinamidase/pyrazinamidase: CO230_05185.
* Nicotinamide D-ribonucleotide <=> NAD+. ATP + Nicotinamide D-ribonucleotide <=> Diphosphate + NAD+ (R00137, EC 2.7.7.18). Catalysed by nicotinate-nucleotide adenylyltransferase: CO230_10035.
* NAD+ => NADP+. ATP + NAD+ <=> ADP + NADP+ (R00104, EC 2.7.1.23). Catalysed by NAD+ kinase: CO230_11590.
* Nicotinamide D-ribonucleotide => Nicotinate D-ribonucleotide. Nicotinamide D-ribonucleotide + H2O <=> Nicotinate D-ribonucleotide + Ammonia (R02322, EC 3.5.1.42). Catalysed by nicotinamide-nucleotide amidase: CO230_06645.
* Nicotinamide D-ribonucleotide => Nicotinamide-beta-riboside. Nicotinamide D-ribonucleotide + H2O <=> Nicotinamide-beta-riboside + Orthophosphate (R02323, EC 3.1.3.5). Catalysed by 5'-nucleotidase: CO230_03185; 5'/3'-nucleotidase: CO230_11960.
* Nicotinamide-beta-riboside <=> Nicotinamide. Nicotinamide-beta-riboside + Orthophosphate <=> Nicotinamide + alpha-D-Ribose 1-phosphate (R02294, EC 2.4.2.1). Catalysed by purine-nucleoside phosphorylase: deoD.

[Modules complete in this genome]
* NAD biosynthesis, aspartate => quinolinate => NAD (M00115)
